Gut microbiome atlas model msp_0232: Aminobenzoate degradation
Organism: Dorea sp. CAG:317 (metagenomic species pangenome msp_0232)
5 reactions.
The model file names no subsystems; reactions are grouped by the subsystem or pathway that their identifiers have in BiGG, VMH, KEGG or MetaCyc, so a group may be only a fragment of its pathway.

reaction | equation | compartment | EC | gene rule | PMID
Benzoyl phosphate phosphohydrolase | H2O + Benzoyl phosphate -> Phosphate + 2 H+ + Benzoate | cytosol | 3.6.1.7 | - | -
4-Nitrophenyl phosphate phosphohydrolase | H2O + 4-Nitrophenyl phosphate -> Phosphate + H+ + PNP | cytosol | 3.1.3.1, 3.1.3.2, 3.1.3.41 | - | -
anthranilyl-CoA,NADH:oxygen oxidoreductase (de-aromatizing) | 2 NADH + O2 + 2 H+ + Anthranilyl-CoA -> H2O + 2 NAD + 2-Amino-5-oxo-cyclohex-1-enecarboxy-CoA | cytosol | 1.14.13.40 | - | -
anthranilyl-CoA,NADH:oxygen oxidoreductase (de-aromatizing) | 2 NADPH + O2 + 2 H+ + Anthranilyl-CoA -> H2O + 2 NADP + 2-Amino-5-oxo-cyclohex-1-enecarboxy-CoA | cytosol | 1.14.13.40 | - | -
NADPH:p-benzoquinone oxidoreductase | NADPH + H+ + Chinone -> NADP + Quinol | cytosol | 1.6.5.6, 1.6.5.2 | - | -